One subsystem of AGORA2 Escherichia coli BCE006 MS 23, a genome-scale metabolic model of Escherichia coli BCE006 MS 23, version 2.01: 3 reactions and 4 genes.

reaction | equation | compartment | EC | gene rule | PMID
Octopamine hydro-lyase (deaminating) | p-Hydroxyphenylethanolamine <=> (4-hydroxyphenyl)acetaldehyde + Ammonium | cytosol | - | ECBCE006MS23_RS12590 or WP_001319848.1 | -
NADH:trimethylamine-N-oxide oxidoreductase, irreversible | FAD + H2O + trimethylamine => FADH2 + H+ + Trimethylamine N-oxide | cytosol | - | ECBCE006MS23_RS05540 or ECBCE006MS23_RS10645 | -
NADH:trimethylamine-N-oxide oxidorductase, irreversible | 2 H+ + NADH + Trimethylamine N-oxide => H2O + NAD+ + trimethylamine | cytosol | - | ECBCE006MS23_RS10645 or ECBCE006MS23_RS05540 | -

Genes: ECBCE006MS23_RS05540, ECBCE006MS23_RS10645, ECBCE006MS23_RS12590, WP_001319848.1

Subsystem: Primary amine metabolism